Tyrosine metabolism in Bradyrhizobium japonicum
Subsystem of Bradyrhizobium japonicum_GCF_001887695.1 (jmcamza/biotech-strains-gems), a genome-scale metabolic model of Bradyrhizobium japonicum. It holds 6 reactions and 7 genes.
The model file names no subsystems; reactions are grouped by the subsystem or pathway that their identifiers have in BiGG, VMH, KEGG or MetaCyc, so a group may be only a fragment of its pathway.

1. 4 Hydroxyphenylpyruvateoxygen oxidoreductase (34HPPOR), EC 1.13.11.27
   3-(4-Hydroxyphenyl)pyruvate + O2 → CO2 + Homogentisate  (cytosol)
   Genes: WP_071908557.1

2. Homogentisateoxygen 1 2 oxidoreductase  decyclizing (HGNTOR), EC 1.13.11.5
   O2 + Homogentisate → H+ + 4 Maleylacetoacetate  (cytosol)
   Genes: WP_071908560.1

3. Maleylacetoacetate isomerase (MACACI), EC 5.2.1.2
   4 Maleylacetoacetate → 4 Fumarylacetoacetate  (cytosol)
   Genes: WP_071908424.1

4. Fumarylacetoacetase (FUMAC), EC 3.7.1.2
   H2O + 4 Fumarylacetoacetate → Acetoacetate + Fumarate + H+  (cytosol)
   Genes: WP_071916986.1

5. 2-hydroxyhepta-2,4-diene-1,7-dioate isomerase (HHDDI)
   2-Hydroxyhepta-2-4-dienedioate ⇌ 2-Oxohept-3-ene-1,7-dioate  (cytosol)
   Genes: WP_071915727.1 or WP_071916817.1

6. 2-oxo-hept-3-ene-1,7-dioate hydratase (OHEDH), EC 4.2.1.-
   H2O + 2-Oxohept-3-ene-1,7-dioate → 2,4-Dihydroxyhept-2-enedioate  (cytosol)
   Genes: WP_071909245.1